Reactions with no subsystem in an organism or community that the file does not name (part 4 of 4)
Subsystem of allOutput (diCenzo-GC/S_meliloti_pSymA_swapping), a genome-scale metabolic model of an organism or community that the file does not name. It holds 454 reactions and 370 genes.

324. galactosyltransferase I (LPS core synthesis) (rxn08583_c0)
   UDP-glucose + glucosyl-inner core oligosaccharide lipid A → UDP + galactosyl-glucosyl-inner core oligosaccharide lipid A  (cytosol)
   Genes: unknown gene

325. glucosyltransferase II (LPS core synthesis) (rxn08619_c0)
   UDP-glucose + galactosyl-glucosyl-inner core oligosaccharide lipid A → UDP + glucosyl-galactosyl-glucosyl-inner core oligosaccharide lipid A  (cytosol)
   Genes: Annotated_BL225C.CDS.8377 or Annotated_BL225C.CDS.8378 or Annotated_BL225C.CDS.8379

326. glucosyltransferase III (LPS core synthesis) (rxn08620_c0)
   UDP-glucose + glucosyl-galactosyl-glucosyl-inner core oligosaccharide lipid A → UDP + glucosyl-glucosyl-galactosyl-glucosyl-inner core oligosaccharide lipid A  (cytosol)
   Genes: Annotated_BL225C.CDS.8377 or Annotated_BL225C.CDS.8378 or Annotated_BL225C.CDS.8379

327. heptosyltransferase IV (LPS core synthesis) (rxn08713_c0)
   ADP-L-glycero-D-manno-heptose + glucosyl-glucosyl-galactosyl-glucosyl-inner core oligosaccharide lipid A → core oligosaccharide lipid A + ADP  (cytosol)
   Genes: unknown gene

328. uricase (rxn09370_c0), EC 1.7.3.3
   H2O + O2 + Urate → CO2 + H2O2 + Allantoin  (cytosol)
   Genes: Annotated_BL225C.CDS.10195 or Annotated_BL225C.CDS.9362

329. 4-amino-5-hydroxymethyl-2-methylpyrimidine synthetase (rxn09997_c0)
   H2O + AIR ⇌ 2 H+ + Phosphate + 0.5 O2 + Glycolaldehyde + Toxopyrimidine  (cytosol)
   Genes: Annotated_BL225C.CDS.13414

330. Spermidine synthase (rxn13085_c0)
   Putrescine + S-Adenosyl-L-methionine → Spermidine + CO2 + 5-Methylthioadenosine  (cytosol)
   Genes: unknown gene

331. 5,6-dimethylbenzimidazole synthase (rxnBluB)
   O2 + FMNH2 ⇌ H2O + D-Erythrose4-phosphate + Dimethylbenzimidazole  (cytosol)
   Genes: Annotated_BL225C.CDS.8727

332. Glucosyltransferase (rxnEPS1)
   UDP-glucose + alpha-D-Galactosyl-diphosphoundecaprenol ⇌ UDP + cpdEPSi2  (cytosol)
   Genes: Annotated_BL225C.CDS.12318

333. Glucosyltransferase (rxnEPS2)
   UDP-glucose + cpdEPSi2 ⇌ UDP + cpdEPSi3  (cytosol)
   Genes: Annotated_BL225C.CDS.12319

334. Acetyltransferase (rxnEPS3)
   Acetyl-CoA + cpdEPSi3 ⇌ CoA + cpdEPSi4  (cytosol)
   Genes: Annotated_BL225C.CDS.12332

335. Glucosyltransferase (rxnEPS4)
   UDP-glucose + cpdEPSi4 ⇌ UDP + cpdEPSi5  (cytosol)
   Genes: Annotated_BL225C.CDS.12317

336. Glucosyltransferase (rxnEPS5)
   UDP-glucose + cpdEPSi5 ⇌ UDP + cpdEPSi6  (cytosol)
   Genes: Annotated_BL225C.CDS.12316

337. Glucosyltransferase (rxnEPS6)
   UDP-glucose + cpdEPSi6 ⇌ UDP + cpdEPSi7  (cytosol)
   Genes: Annotated_BL225C.CDS.12327

338. Glucosyltransferase (rxnEPS7)
   UDP-glucose + cpdEPSi7 ⇌ UDP + cpdEPSi8  (cytosol)
   Genes: Annotated_BL225C.CDS.12325

339. Succinyltransferase (rxnEPS8)
   Succinyl-CoA + cpdEPSi8 ⇌ UDP + cpdEPSi9  (cytosol)
   Genes: Annotated_BL225C.CDS.12321

340. Glucosyltransferase (rxnEPS9)
   UDP-glucose + cpdEPSi9 ⇌ UDP + cpdEPSi10  (cytosol)
   Genes: unknown gene

341. Pyruvyltransferase (rxnEPS10)
   H2O + Phosphoenolpyruvate + cpdEPSi10 ⇌ H+ + Phosphate + cpdEPSi11  (cytosol)
   Genes: Annotated_BL225C.CDS.12326

342. Galactosamine kinase (rxnGALAMk)
   ATP + D-Chondrosamine → ADP + D-Galactosamine 6-phosphate  (cytosol)
   Genes: Annotated_BL225C.CDS.12667

343. N-methyl-L-glutamate synthase (rxnGFC1a)
   H2O + N5-Methyl-L-glutamine ⇌ L-Glutamate + NH3 + N-Methyl-L-glutamate  (cytosol)
   Genes: Annotated_BL225C.CDS.10329 and Annotated_BL225C.CDS.10330 and Annotated_BL225C.CDS.10331

344. Hydrogenobyrinate  <=> Hydrogenobyrinate a,c diamide (rxn11544_c0)
   H2O + 2 ATP + 2 L-Glutamine + Hydrogenobyrinate ⇌ PPi + 2 ADP + 2 L-Glutamate + Hydrogenobyrinate diamide  (cytosol)
   Genes: Annotated_BL225C.CDS.8890

345. N-methyl glutamate dehydrogenase (rxnGFC1b)
   NADH + H2O + N-Methyl-L-glutamate ⇌ NAD + L-Glutamate + Formaldehyde  (cytosol)
   Genes: Annotated_BL225C.CDS.10324 and Annotated_BL225C.CDS.10325 and Annotated_BL225C.CDS.10326 and Annotated_BL225C.CDS.10327

346. N-acetylglutaminylglutamine amide synthase (rxnNAGGAs)
   L-Glutamine + cpdNAGG ⇌ L-Glutamate + cpdNAGGA  (cytosol)
   Genes: Annotated_BL225C.CDS.12917

347. 10-Formyltetrahydrofolate:L-glutamate ligase (ADP-forming) (rxn01210_c0), EC 6.3.2.12, 6.3.2.17
   ATP + L-Glutamate + 10-Formyltetrahydrofolate → H+ + Phosphate + ADP + 10-Formyl-THF-L-glutamate  (cytosol)
   Genes: Annotated_BL225C.CDS.10272 and Annotated_BL225C.CDS.10272

348. 4-Hydroxy-L-glutamate:2-oxoglutarate aminotransferase (rxn02339_c0), EC 2.6.1.23
   2-Oxoglutarate + 4-Hydroxy-L-glutamate ⇌ L-Glutamate + 4-Hydroxy-2-oxoglutarate  (cytosol)
   Genes: (Annotated_BL225C.CDS.8919 or Annotated_BL225C.CDS.9284 or Annotated_BL225C.CDS.8610 or Annotated_BL225C.CDS.10549 or Annotated_BL225C.CDS.7333 or Annotated_BL225C.CDS.13334 or Annotated_BL225C.CDS.9461 or Annotated_BL225C.CDS.10193) or (Annotated_BL225C.CDS.12093 or Annotated_BL225C.CDS.11462 or Annotated_BL225C.CDS.11393 or Annotated_BL225C.CDS.8354)

349. (5-Glutamyl)-peptide:amino-acid 5-glutamyltransferase (rxn02792_c0), EC 2.3.2.2
   H+ + L-Glutamate + L-3-Cyanoalanine → H2O + CO2 + gamma-Glutamyl-3-aminopropiononitrile  (cytosol)
   Genes: Annotated_BL225C.CDS.13445

350. aminopeptidase (rxn12634_c0)
   H2O + gly-glu-L ⇌ L-Glutamate + Glycine  (cytosol)
   Genes: Annotated_BL225C.CDS.10393 or Annotated_BL225C.CDS.11821 or Annotated_BL225C.CDS.7789 or (Annotated_BL225C.CDS.12275 or Annotated_BL225C.CDS.8614) or Annotated_BL225C.CDS.7920

351. aminopeptidase (rxn12640_c0)
   H2O + ala-L-glu-L ⇌ L-Glutamate + L-Alanine  (cytosol)
   Genes: Annotated_BL225C.CDS.10393 or Annotated_BL225C.CDS.11821 or Annotated_BL225C.CDS.7789 or (Annotated_BL225C.CDS.12275 or Annotated_BL225C.CDS.8614) or Annotated_BL225C.CDS.7920

352. aminopeptidase (rxn12633_c0), EC 3.4.13.18
   H2O + ala-L-asp-L ⇌ L-Alanine + L-Aspartate  (cytosol)
   Genes: Annotated_BL225C.CDS.10393 or Annotated_BL225C.CDS.11821 or Annotated_BL225C.CDS.7789 or (Annotated_BL225C.CDS.12275 or Annotated_BL225C.CDS.8614) or Annotated_BL225C.CDS.7920

353. aminopeptidase (rxn12636_c0)
   H2O + H+ + met-L-ala-L ⇌ L-Alanine + L-Methionine  (cytosol)
   Genes: Annotated_BL225C.CDS.11821 or Annotated_BL225C.CDS.10393 or (Annotated_BL225C.CDS.12275 or Annotated_BL225C.CDS.8614) or Annotated_BL225C.CDS.7920 or Annotated_BL225C.CDS.7789

354. aminopeptidase (rxn12639_c0), EC 3.4.13.18
   H2O + Ala-Gln ⇌ L-Glutamine + L-Alanine  (cytosol)
   Genes: Annotated_BL225C.CDS.10393 or Annotated_BL225C.CDS.11821 or Annotated_BL225C.CDS.7789 or (Annotated_BL225C.CDS.12275 or Annotated_BL225C.CDS.8614) or Annotated_BL225C.CDS.7920

355. aminopeptidase (rxn12641_c0), EC 3.4.13.18
   H2O + L-alanylglycine ⇌ L-Alanine + Glycine  (cytosol)
   Genes: Annotated_BL225C.CDS.10393 or Annotated_BL225C.CDS.11821 or Annotated_BL225C.CDS.7789 or (Annotated_BL225C.CDS.12275 or Annotated_BL225C.CDS.8614) or Annotated_BL225C.CDS.7920

356. aminopeptidase (rxn12635_c0), EC 3.4.13.18
   H2O + Gly-Met ⇌ Glycine + L-Methionine  (cytosol)
   Genes: Annotated_BL225C.CDS.10393 or Annotated_BL225C.CDS.11821 or Annotated_BL225C.CDS.7789 or (Annotated_BL225C.CDS.12275 or Annotated_BL225C.CDS.8614) or Annotated_BL225C.CDS.7920

357. aminopeptidase (rxn12637_c0), EC 3.4.13.18
   H2O + gly-asp-L ⇌ L-Aspartate + Glycine  (cytosol)
   Genes: Annotated_BL225C.CDS.10393 or Annotated_BL225C.CDS.11821 or Annotated_BL225C.CDS.7789 or (Annotated_BL225C.CDS.12275 or Annotated_BL225C.CDS.8614) or Annotated_BL225C.CDS.7920

358. aminopeptidase (rxn12645_c0)
   H2O + gly-asn-L ⇌ Glycine + L-Asparagine  (cytosol)
   Genes: Annotated_BL225C.CDS.10393 or Annotated_BL225C.CDS.11821 or Annotated_BL225C.CDS.7789 or (Annotated_BL225C.CDS.12275 or Annotated_BL225C.CDS.8614) or Annotated_BL225C.CDS.7920

359. aminopeptidase (rxn12646_c0), EC 3.4.13.18
   H2O + Gly-Gln ⇌ L-Glutamine + Glycine  (cytosol)
   Genes: Annotated_BL225C.CDS.10393 or Annotated_BL225C.CDS.11821 or Annotated_BL225C.CDS.7789 or (Annotated_BL225C.CDS.12275 or Annotated_BL225C.CDS.8614) or Annotated_BL225C.CDS.7920

360. Gly-Cys aminopeptidase (rxn12844_c0), EC 3.4.11.2
   H2O + Gly-Cys ⇌ L-Cysteine + Glycine  (cytosol)
   Genes: Annotated_BL225C.CDS.10393 or Annotated_BL225C.CDS.11821 or Annotated_BL225C.CDS.7789 or (Annotated_BL225C.CDS.12275 or Annotated_BL225C.CDS.8614) or Annotated_BL225C.CDS.7920

361. Gly-Leu aminopeptidase (rxn12845_c0), EC 3.4.11.2
   H2O + Gly-Leu ⇌ L-Leucine + Glycine  (cytosol)
   Genes: Annotated_BL225C.CDS.10393 or Annotated_BL225C.CDS.11821 or Annotated_BL225C.CDS.7789 or (Annotated_BL225C.CDS.12275 or Annotated_BL225C.CDS.8614) or Annotated_BL225C.CDS.7920

362. Gly-Phe aminopeptidase (rxn12846_c0), EC 3.4.11.2
   H2O + Gly-Phe ⇌ Glycine + L-Phenylalanine  (cytosol)
   Genes: Annotated_BL225C.CDS.10393 or Annotated_BL225C.CDS.11821 or Annotated_BL225C.CDS.7789 or (Annotated_BL225C.CDS.12275 or Annotated_BL225C.CDS.8614) or Annotated_BL225C.CDS.7920

363. Gly-Try aminopeptidase (rxn12847_c0), EC 3.4.11.2
   H2O + Gly-Tyr ⇌ L-Tyrosine + Glycine  (cytosol)
   Genes: Annotated_BL225C.CDS.10393 or Annotated_BL225C.CDS.11821 or Annotated_BL225C.CDS.7789 or (Annotated_BL225C.CDS.12275 or Annotated_BL225C.CDS.8614) or Annotated_BL225C.CDS.7920

364. thiazole phosphate synthesis (rxn09310_c0)
   ATP + L-Tyrosine + L-Cysteine + 1-deoxy-D-xylulose5-phosphate → H2O + PPi + CO2 + AMP + L-Alanine + 4-Hydroxy-benzylalcohol + 4-Methyl-5--2-phosphoethyl-thiazole  (cytosol)
   Genes: Annotated_BL225C.CDS.13412 and Annotated_BL225C.CDS.13411

365. aminopeptidase (rxn12642_c0), EC 3.4.13.18
   H2O + Ala-His ⇌ L-Alanine + L-Histidine  (cytosol)
   Genes: Annotated_BL225C.CDS.10393 or Annotated_BL225C.CDS.11821 or Annotated_BL225C.CDS.7789 or (Annotated_BL225C.CDS.12275 or Annotated_BL225C.CDS.8614) or Annotated_BL225C.CDS.7920

366. aminopeptidase (rxn12644_c0)
   H2O + ala-L-Thr-L ⇌ L-Threonine + L-Alanine  (cytosol)
   Genes: Annotated_BL225C.CDS.10393 or Annotated_BL225C.CDS.11821 or Annotated_BL225C.CDS.7789 or (Annotated_BL225C.CDS.12275 or Annotated_BL225C.CDS.8614) or Annotated_BL225C.CDS.7920

367. Threonine phosphate synthase (rxn01609)
   ATP + L-Threonine ⇌ ADP + L-Threonine phosphate  (cytosol)
   Genes: unknown gene

368. sulphur atom for Fe_S cluster biogenesis (rxnNifS_c0)
   L-Cysteine → L-Alanine + S  (cytosol)
   Genes: Annotated_BL225C.CDS.8623

369. Iron sulfur cluster assembly (rxnNifU)
   4 Fe2+ + 2 S → cpdFe4S4  (cytosol)
   Genes: Annotated_BL225C.CDS.8190

370. Symbiosis cofactors (rxnSymCof_c0)
   Mg + Calomide + Oxidized glutathione + H+ + ATP + Molybdate + Homocitrate + cpdFe4S4 + Pyridoxol + hemeO + Thiamin → cpdSymCoF  (cytosol)
   Genes: none (spontaneous)

371. O-Succinyl-L-homoserine succinate-lyase (adding cysteine) (rxn01816_c0), EC 2.5.1.48
   Succinate + Cystathionine ⇌ L-Cysteine + O-Succinyl-L-homoserine  (cytosol)
   Genes: Annotated_BL225C.CDS.10318 or Annotated_BL225C.CDS.9469 or Annotated_BL225C.CDS.9235

372. N-acetylglutaminylglutamine synthase (rxnNAGGs)
   Acetyl-CoA + 2 L-Glutamine ⇌ CoA + H2O + H+ + cpdNAGG  (cytosol)
   Genes: Annotated_BL225C.CDS.12916

373. dimethylamine monooxygenase (rxnGFC1c)
   NADH + H+ + O2 + (CH3)2NH ⇌ NAD + H2O + Methanamine + Formaldehyde  (cytosol)
   Genes: Annotated_BL225C.CDS.10344 and Annotated_BL225C.CDS.10343 and Annotated_BL225C.CDS.10342 and Annotated_BL225C.CDS.10341

374. Stachydrine N-demethylation (rxnPBdm1)
   NADH + H+ + O2 + Stachydrine ⇌ NAD + H2O + Formaldehyde + cpdNMLP  (cytosol)
   Genes: Annotated_BL225C.CDS.11456 and Annotated_BL225C.CDS.11457 and Annotated_BL225C.CDS.11492

375. N-methyl-L-proline N-demethylation (rxnPBdm2)
   H2O + O2 + cpdNMLP ⇌ H2O2 + L-Proline + Formaldehyde  (cytosol)
   Genes: Annotated_BL225C.CDS.12390

376. Malonyl-CoA synthetase (rxnMatB)
   CoA + ATP + Malonate → PPi + Malonyl-CoA + AMP  (cytosol)
   Genes: Annotated_BL225C.CDS.11016

377. b-ketoacyl synthetase (n-C14:0) (rxn05744_c0)
   12 NADPH + 17 H+ + 6 Malonyl-CoA + Acetyl-CoA → 7 CoA + 12 NADP + 5 H2O + 6 CO2 + Myristic acid  (cytosol)
   Genes: Annotated_BL225C.CDS.10488 or Annotated_BL225C.CDS.7910 or Annotated_BL225C.CDS.7989 or Annotated_BL225C.CDS.8884

378. b-ketoacyl synthetase (n-C18:1) (rxn10030_c0)
   15 NADPH + 22 H+ + 8 Malonyl-CoA + Acetyl-CoA → 9 CoA + 15 NADP + 7 H2O + 8 CO2 + octadecenoate  (cytosol)
   Genes: Annotated_BL225C.CDS.10488 or Annotated_BL225C.CDS.7910 or Annotated_BL225C.CDS.7989 or Annotated_BL225C.CDS.8884

379. N-acetylglucosaminyltransferase, disaccharide (rxnNDBS2)
   2 UDP-N-acetylglucosamine ⇌ 2 UDP + cpdNFIM2  (cytosol)
   Genes: Annotated_BL225C.CDS.11571

380. N-acetylglucosaminyltransferase, trisaccharide (rxnNDBS3)
   UDP-N-acetylglucosamine + cpdNFIM2 ⇌ UDP + cpdNFIM3  (cytosol)
   Genes: Annotated_BL225C.CDS.11571

381. N-acetylglucosaminyltransferase, tetrasaccharide (rxnNDBS4)
   UDP-N-acetylglucosamine + cpdNFIM3 ⇌ UDP + cpdNFIM4  (cytosol)
   Genes: Annotated_BL225C.CDS.11571

382. Nod factor backbone deacetylase (rxnNDBS5)
   H2O + cpdNFIM4 ⇌ H+ + Acetate + cpdNFIM5  (cytosol)
   Genes: Annotated_BL225C.CDS.11572

383. Citrate oxaloacetate-lyase ((pro-3S)-CH2COO- -->acetate) (rxn00265_c0), EC 4.1.3.6
   Citrate ⇌ Acetate + Oxaloacetate  (cytosol)
   Genes: Annotated_BL225C.CDS.10080

384. rhizobactin 1021 synthase (rxnRB4)
   Decanoate + 2 cpdRHBC3 ⇌ 2 Acetate + cpdRHBC4  (cytosol)
   Genes: Annotated_BL225C.CDS.10890

385. Nod factor acetyltransferase (rxnNDBS6)
   Acetyl-CoA + cpdNFIM5 ⇌ CoA + H+ + cpdNFIM6  (cytosol)
   Genes: Annotated_BL225C.CDS.11504

386. phosphonoacetaldehyde dehydrogenase (rxnPhnY)
   NAD + H2O + Phosphonoacetaldehyde ⇌ NADH + H+ + Fosfonet  (cytosol)
   Genes: Annotated_BL225C.CDS.12419

387. N,N,N-trimethylamine,NADPH:oxygen oxidoreductase (rxnR05623)
   NADPH + H+ + O2 + (CH3)3N ⇌ NADP + H2O + (CH3)3NO  (cytosol)
   Genes: Annotated_BL225C.CDS.10345

388. 1,3-diaminopropane monooxygenase (rxnRB1)
   NADPH + O2 + 1,3-Propanediamine ⇌ NADP + H2O + cpdRHBC1  (cytosol)
   Genes: Annotated_BL225C.CDS.10886

389. N4-hydroxy-1-aminopropane O-acetyltransferase (rxnRB2)
   Acetyl-CoA + cpdRHBC1 ⇌ CoA + cpdRHBC2  (cytosol)
   Genes: Annotated_BL225C.CDS.10885

390. rhizobactin 1021 core synthase (rxnRB3)
   Citrate + 2 cpdRHBC2 ⇌ 2 H2O + cpdRHBC3  (cytosol)
   Genes: Annotated_BL225C.CDS.10884 and Annotated_BL225C.CDS.10887

391. Ferrocytochrome-c:oxygen oxidoreductase (rxn00058_c0), EC 1.7.2.1, 1.9.3.1
   4 H+ + 4 Cytochrome c2+ + O2 ⇌ 2 H2O + 4 Cytochrome c3+  (cytosol)
   Genes: ((Annotated_BL225C.CDS.11501 or Annotated_BL225C.CDS.11671 or Annotated_BL225C.CDS.11261) or Annotated_BL225C.CDS.9476 or (Annotated_BL225C.CDS.7661 or Annotated_BL225C.CDS.13199 or Annotated_BL225C.CDS.12452) or Annotated_BL225C.CDS.9478 or (Annotated_BL225C.CDS.7662 or Annotated_BL225C.CDS.12450) or (Annotated_BL225C.CDS.11499 or Annotated_BL225C.CDS.11259 or Annotated_BL225C.CDS.11673) or (Annotated_BL225C.CDS.11260 or Annotated_BL225C.CDS.11672 or Annotated_BL225C.CDS.11500) or (Annotated_BL225C.CDS.11498 or Annotated_BL225C.CDS.11674 or Annotated_BL225C.CDS.11258) or (Annotated_BL225C.CDS.12450 or Annotated_BL225C.CDS.569) or Annotated_BL225C.CDS.9475 or Annotated_BL225C.CDS.9825 or Annotated_BL225C.CDS.9477) or ((Annotated_BL225C.CDS.10639) or (Annotated_BL225C.CDS.10640))

392. 1L-myo-Inositol-1-phosphate lyase (isomerizing) (rxn00609_c0)
   Inositol 1-phosphate ⇌ D-glucose-6-phosphate  (cytosol)
   Genes: Annotated_BL225C.CDS.13132

393. rxn00847 (rxn00847_c0), EC 1.1.99.8
   Pyrroloquinoline-quinone + Methanol → Formaldehyde + PQQH2  (cytosol)
   Genes: Annotated_BL225C.CDS.13200

394. Cystathionine L-homocysteine-lyase (deaminating) (rxn00950_c0), EC 4.4.1.8
   H2O + Cystathionine → Pyruvate + NH3 + Homocysteine  (cytosol)
   Genes: Annotated_BL225C.CDS.8251 or (Annotated_BL225C.CDS.11306)

395. 3-Phospho-D-glyceroyl phosphate phosphohydrolase (rxn01103_c0), EC 3.6.1.7
   H2O + 1,3-Bisphospho-D-glycerate → 2 H+ + Phosphate + 3-Phosphoglycerate  (cytosol)
   Genes: Annotated_BL225C.CDS.6804

396. Dihydrolipoamide:NAD+ oxidoreductase (rxn01241_c0), EC 1.8.1.4
   NAD + Dihydrolipoamide ⇌ NADH + H+ + Lipoamide  (cytosol)
   Genes: Annotated_BL225C.CDS.10009 or Annotated_BL225C.CDS.9898 or Annotated_BL225C.CDS.8219

397. R Tartrate carboxy lyase (rxn01285_c0), EC 4.1.1.73
   H+ + Tartrate → CO2 + Glycerate  (cytosol)
   Genes: Annotated_BL225C.CDS.10619 and Annotated_BL225C.CDS.10619

398. 3-Hydroxy-2-methylpropanoate:NAD+ oxidoreductase (rxn01480_c0), EC 1.1.1.31
   NAD + 3-Hydroxyisobutyrate ⇌ NADH + H+ + 3-Oxo-2-methylpropanoate  (cytosol)
   Genes: (Annotated_BL225C.CDS.13518 or Annotated_BL225C.CDS.13491) or (Annotated_BL225C.CDS.9206 or Annotated_BL225C.CDS.7300)

399. 2-Methyl-3-oxopropanoate:NAD+ oxidoreductase (CoA-propanoylating) (rxn00671_c0), EC 1.2.1.27
   CoA + NAD + 3-Oxo-2-methylpropanoate ⇌ NADH + CO2 + Propionyl-CoA  (cytosol)
   Genes: Annotated_BL225C.CDS.7479

400. NG,NG-Dimethyl-L-arginine dimethylamidohydrolase (rxn01819_c0), EC 3.5.3.18
   H2O + NG,NG-Dimethyl-L-arginine → (CH3)2NH + Citrulline  (cytosol)
   Genes: Annotated_BL225C.CDS.12584

401. 2-Methylpropanoyl-CoA:oxygen 2,3-oxidoreductase (rxn01923_c0), EC 1.3.99.2
   O2 + 2 Isobutyryl-CoA → 2 H2O + 2 Methacrylyl-CoA  (cytosol)
   Genes: Annotated_BL225C.CDS.11782 or Annotated_BL225C.CDS.9207 or Annotated_BL225C.CDS.11177

402. 2-Acetolactate methylmutase (rxn02187_c0), EC 5.4.99.3
   ALCTT ⇌ 2-Oxo-3-hydroxyisovalerate  (cytosol)
   Genes: Annotated_BL225C.CDS.9019

403. 4a-hydroxytetrahydrobiopterin hydro-lyase (rxn03236_c0), EC 4.2.1.96
   4a-Hydroxytetrahydrobiopterin ⇌ H2O + Dihydrobiopterin  (cytosol)
   Genes: Annotated_BL225C.CDS.10124

404. Undecaprenyl-diphospho-N-acetylmuramoyl-(N-acetylglucosamine)- (rxn03406_c0), EC 6.3.1.2
   ATP + NH3 + Undecaprenyl-diphospho-N-acetylmuramoyl-(N-acetylglucosamine)-L-alanyl-D-glutamyl-L-lysyl-D-alanyl-D-alanine → H+ + Phosphate + ADP + Undecaprenyl-diphospho-N-acetylmuramoyl-(N-acetylglucosamine)-L-alanyl-D-glutaminyl-L-lysyl-D-alanyl-D-alanine  (cytosol)
   Genes: Annotated_BL225C.CDS.8524

405. Undecaprenyl-diphospho-N-acetylmuramoyl-(N-acetylglucosamine)- (rxn03409_c0), EC 6.3.1.2
   ATP + NH3 + Undecaprenyl-diphospho-N-acetylmuramoyl--N-acetylglucosamine-L-ala-D-glu-meso-2-6-diaminopimeloyl-D-ala-D-ala → H+ + Phosphate + ADP + Undecaprenyl-diphospho-N-acetylmuramoyl-(N-acetylglucosamine)-L-alanyl-D-glutaminyl-meso-2,6-diaminopimeloyl-D-alanyl-D-alanine  (cytosol)
   Genes: Annotated_BL225C.CDS.8524

406. rxn03931 (rxn03931_c0), EC 3.7.1.-
   H2O + DKDI → H+ + DKH  (cytosol)
   Genes: Annotated_BL225C.CDS.10594

407. ATP:5-dehydro-2-deoxy-D-gluconate 6-phosphotransferase (rxn03932_c0)
   ATP + DKH ⇌ ADP + DKHP  (cytosol)
   Genes: Annotated_BL225C.CDS.10592 and Annotated_BL225C.CDS.10595

408. nitric oxide, NAD(P)H2:oxygen oxidoreductase (rxn03990_c0), EC 1.14.12.17
   NADH + 2 O2 + 2 NO ⇌ NAD + H+ + 2 Nitrate  (cytosol)
   Genes: Annotated_BL225C.CDS.11659

409. nitric oxide, NADPH2:oxygen oxidoreductase (rxn03991_c0), EC 1.14.12.17
   NADPH + 2 O2 + 2 NO ⇌ NADP + H+ + 2 Nitrate  (cytosol)
   Genes: Annotated_BL225C.CDS.11659

410. rxn04132 (rxn04132_c0)
   H2O + 5-Hydroxyisourate → CO2 + (R)-Allantoin  (cytosol)
   Genes: (Annotated_BL225C.CDS.12238 or Annotated_BL225C.CDS.12603) or unknown gene

411. rxn04133 (rxn04133_c0)
   H2O + 5-Hydroxyisourate → CO2 + Allantoin  (cytosol)
   Genes: unknown gene (can also be spontaneous)

412. NCAIR synthetase and NCAIR mutase (rxn05229_c0)
   ATP + H2CO3 + AIR → H+ + Phosphate + ADP + 5'-Phosphoribosyl-4-carboxy-5-aminoimidazole  (cytosol)
   Genes: Annotated_BL225C.CDS.2819 and Annotated_BL225C.CDS.9750

413. FACOAL140(ISO) (rxn05247_c0), EC 6.2.1.3
   CoA + H+ + ATP + fa1 → PPi + AMP + fa1coa  (cytosol)
   Genes: Annotated_BL225C.CDS.7927 or Annotated_BL225C.CDS.7267 or Annotated_BL225C.CDS.7644 or Annotated_BL225C.CDS.8576

414. FACOAL150(anteiso) (rxn05248_c0), EC 6.2.1.3
   CoA + H+ + ATP + fa4 → PPi + AMP + fa4coa  (cytosol)
   Genes: Annotated_BL225C.CDS.7927 or Annotated_BL225C.CDS.7267 or Annotated_BL225C.CDS.7644 or Annotated_BL225C.CDS.8576

415. FACOAL150(ISO) (rxn05249_c0), EC 6.2.1.3
   CoA + H+ + ATP + fa3 → PPi + AMP + fa3coa  (cytosol)
   Genes: Annotated_BL225C.CDS.7927 or Annotated_BL225C.CDS.7267 or Annotated_BL225C.CDS.7644 or Annotated_BL225C.CDS.8576

416. FACOAL160(ISO) (rxn05250_c0), EC 6.2.1.3
   CoA + H+ + ATP + fa6 → PPi + AMP + fa6coa  (cytosol)
   Genes: Annotated_BL225C.CDS.7927 or Annotated_BL225C.CDS.7267 or Annotated_BL225C.CDS.7644 or Annotated_BL225C.CDS.8576

417. FACOAL170(anteiso) (rxn05251_c0), EC 6.2.1.3
   CoA + H+ + ATP + fa12 → PPi + AMP + fa12coa  (cytosol)
   Genes: Annotated_BL225C.CDS.7927 or Annotated_BL225C.CDS.7267 or Annotated_BL225C.CDS.7644 or Annotated_BL225C.CDS.8576

418. FACOAL170(ISO) (rxn05252_c0), EC 6.2.1.3
   CoA + H+ + ATP + fa11 → PPi + AMP + fa11coa  (cytosol)
   Genes: Annotated_BL225C.CDS.7927 or Annotated_BL225C.CDS.7267 or Annotated_BL225C.CDS.7644 or Annotated_BL225C.CDS.8576

419. MECDPDH (rxn05293_c0)
   NADH + H+ + 2-C-methyl-D-erythritol2-4-cyclodiphosphate → NAD + H2O + 1-Hydroxy-2-methyl-2-butenyl 4-diphosphate  (cytosol)
   Genes: Annotated_BL225C.CDS.10177

420. iron (III) dicitrate transport via ABC system (rxn05557_c0)
   H2O [cytosol] + ATP [cytosol] + 2 Citrate [extracellular space] + fe3 [extracellular space] → fe3 [cytosol] + H+ [cytosol] + Phosphate [cytosol] + ADP [cytosol] + 2 Citrate [cytosol]
   Genes: Annotated_BL225C.CDS.13673

421. citrate hydro-lyase (rxn00973_c0), EC 4.2.1.3
   Citrate ⇌ Isocitrate  (cytosol)
   Genes: Annotated_BL225C.CDS.10136

422. aldehyde dehydrogenase (aminoacetaldehyde, NAD) (rxn05735_c0)
   NAD + H2O + Aminoacetaldehyde → NADH + 2 H+ + Glycine  (cytosol)
   Genes: (Annotated_BL225C.CDS.11514 or Annotated_BL225C.CDS.11056) or (Annotated_BL225C.CDS.4108 or Annotated_BL225C.CDS.4109)

423. Ferredoxin:NADP+ oxidoreductase (rxn05937_c0), EC 1.18.1.2
   NADP + H+ + Reducedferredoxin ⇌ NADPH + Oxidizedferredoxin  (cytosol)
   Genes: Annotated_BL225C.CDS.8245 or Annotated_BL225C.CDS.11532

424. Glycolate oxidase (rxn08655_c0)
   Ubiquinone-8 + Glycolate ⇌ Glyoxalate + Ubiquinol-8  (cytosol)
   Genes: Annotated_BL225C.CDS.425 and Annotated_BL225C.CDS.7535 and Annotated_BL225C.CDS.7536

425. aldehyde dehydrogenase (glyoxylate, NAD) (rxn05734_c0)
   NAD + H2O + Glyoxalate ⇌ NADH + 2 H+ + Oxalate  (cytosol)
   Genes: (Annotated_BL225C.CDS.11514 or Annotated_BL225C.CDS.11056) or (Annotated_BL225C.CDS.4108 or Annotated_BL225C.CDS.4109)

426. Glycolate oxidase (rxn08657_c0)
   Glycolate + 2-Demethylmenaquinone 8 → Glyoxalate + 2-Demethylmenaquinol 8  (cytosol)
   Genes: Annotated_BL225C.CDS.425 and Annotated_BL225C.CDS.7535 and Annotated_BL225C.CDS.7536

427. Lysophospholipase L1 (2-acylglycerophosphoethanolamine, n-C18:0) (periplasm) (rxn08808_c0), EC 3.1.1.5
   H2O + H+ + L-2-Lysophosphatidylethanolamine → Glycerophosphoethanolamine + ocdca  (cytosol)
   Genes: Annotated_BL225C.CDS.9786 or Annotated_BL225C.CDS.9158

428. Lysophospholipase L2 (2-acylglycerophosphotidate, n-C14:1) (rxn08819_c0), EC 3.1.1.5
   H2O + 2-tetradec-7-enoyl-sn-glycerol 3-phosphate → tetradecenoate + H+ + Glycerol-3-phosphate  (cytosol)
   Genes: Annotated_BL225C.CDS.9786 or Annotated_BL225C.CDS.9158

429. Lysophospholipase L2 (2-acylglycerophosphoethanolamine, n-C14:1) (rxn08840_c0), EC 3.1.1.5
   H2O + 2-Acyl-sn-glycero-3-phosphoethanolamine tetradec-7-enoyl → tetradecenoate + H+ + Glycerophosphoethanolamine  (cytosol)
   Genes: Annotated_BL225C.CDS.9786 or Annotated_BL225C.CDS.9158

430. Lysophospholipase L2 (2-acylglycerophosphoglycerol, n-C14:1) (rxn08847_c0), EC 3.1.1.5
   H2O + 2-Acyl-sn-glycero-3-phosphoglycerol tetradec-7-enoyl → tetradecenoate + H+ + Glycerophosphoglycerol  (cytosol)
   Genes: Annotated_BL225C.CDS.9786 or Annotated_BL225C.CDS.9158

431. NADH dehydrogenase (demethylmenaquinone-8 & 0 protons) (rxn08976_c0), EC 1.6.5.2, 1.6.5.3
   NADH + H+ + 2-Demethylmenaquinone 8 → NAD + 2-Demethylmenaquinol 8  (cytosol)
   Genes: Annotated_BL225C.CDS.9031 or Annotated_BL225C.CDS.12248

432. Sulfate adenyltransferase (rxn09240_c0)
   H2O + ATP + Sulfate + GTP ⇌ PPi + Phosphate + GDP + APS  (cytosol)
   Genes: ((Annotated_BL225C.CDS.7700 or Annotated_BL225C.CDS.12661) and (Annotated_BL225C.CDS.12660 or Annotated_BL225C.CDS.7699)) or ((Annotated_BL225C.CDS.11562) and (Annotated_BL225C.CDS.11563))

433. APSPTi (rxn05256_c0), EC 1.8.4.10
   trdrd + APS → Sulfite + AMP + trdox  (cytosol)
   Genes: Annotated_BL225C.CDS.7701 and Annotated_BL225C.CDS.7701

434. peptide-methionine:thioredoxin-disulfide S-oxidoreductase (rxn07438_c0), EC 1.8.4.12
   H2O + trdox + Peptide-L-methionine ⇌ trdrd + Peptide-L-methionine (R)-S-oxide  (cytosol)
   Genes: Annotated_BL225C.CDS.7747 or Annotated_BL225C.CDS.7221 or Annotated_BL225C.CDS.10660

435. cysteine synthase (Thiosulfate) (rxn05733_c0), EC 2.5.1.47, 2.5.1.49
   trdrd + O-Acetyl-L-serine + H2S2O3 → Acetate + Sulfite + trdox + L-Cysteine  (cytosol)
   Genes: Annotated_BL225C.CDS.10581 or Annotated_BL225C.CDS.8502

436. hydrogen peroxide reductase (thioredoxin) (rxn09296_c0), EC 1.11.1.-
   H2O2 + trdrd → 2 H2O + trdox  (cytosol)
   Genes: Annotated_BL225C.CDS.10775

437. guanylate kinase (GMP:dATP) (rxn09562_c0)
   GMP + dATP ⇌ GDP + dADP  (cytosol)
   Genes: Annotated_BL225C.CDS.7913 or Annotated_BL225C.CDS.12553

438. alpha-N-arabinofuranosidase (rxn09988_c0), EC 3.2.1.55
   2 H2O + Arabinan → 3 L-Arabinose  (cytosol)
   Genes: Annotated_BL225C.CDS.12350

439. adenylate kinase (Inorganic triphosphate) (rxn10052_c0)
   H+ + AMP + Triphosphate ⇌ PPi + ADP  (cytosol)
   Genes: Annotated_BL225C.CDS.8143

440. S-adenosylmethione:2-demethylmenaquinone methyltransferase (rxn10094_c0)
   S-Adenosyl-L-methionine + 2-Demethylmenaquinone 8 → H+ + S-Adenosyl-homocysteine + Menaquinone 8  (cytosol)
   Genes: Annotated_BL225C.CDS.10606

441. dihydroorotic acid (menaquinone-8) (rxn08336_c0), EC 1.3.3.1
   S-Dihydroorotate + Menaquinone 8 → Orotate + Menaquinol 8  (cytosol)
   Genes: Annotated_BL225C.CDS.7316

442. Glycolate oxidase (rxn08656_c0)
   Glycolate + Menaquinone 8 → Glyoxalate + Menaquinol 8  (cytosol)
   Genes: Annotated_BL225C.CDS.425 and Annotated_BL225C.CDS.7535 and Annotated_BL225C.CDS.7536

443. NADH dehydrogenase (menaquinone-8 & 0 protons) (rxn08971_c0), EC 1.6.5.3
   NADH + H+ + Menaquinone 8 → NAD + Menaquinol 8  (cytosol)
   Genes: Annotated_BL225C.CDS.9031 or Annotated_BL225C.CDS.12248

444. Precorrin 3A + Oxygen <=> Precorrin 3B (rxn11545_c0)
   0.5 O2 + Precorrin 3A ⇌ Precorrin 3B  (cytosol)
   Genes: Annotated_BL225C.CDS.9886

445. Nitrogen:(NAD) oxidoreductase (N2O-forming) (rxn11937_c0), EC 1.7.99.6
   NADH + Nitrous oxide → NAD + H2O + N2  (cytosol)
   Genes: Annotated_BL225C.CDS.11653

446. 2-octaprenyl-6-methoxyphenol hydroxylase (rxn12224_c0)
   O2 + 2-Octaprenyl-6-methoxyphenol → H2O + 2-Octaprenyl-6-methoxy-1,4-benzoquinone  (cytosol)
   Genes: Annotated_BL225C.CDS.10092 or Annotated_BL225C.CDS.8559

447. aminopeptidase (rxn12638_c0)
   H2O + gly-pro-L → H+ + L-Proline + Glycine  (cytosol)
   Genes: Annotated_BL225C.CDS.10393 or Annotated_BL225C.CDS.11821 or Annotated_BL225C.CDS.7789 or (Annotated_BL225C.CDS.12275 or Annotated_BL225C.CDS.8614) or Annotated_BL225C.CDS.7920

448. aminopeptidase (rxn12643_c0), EC 3.4.13.18
   H2O + Ala-Leu → L-Alanine + L-Leucine  (cytosol)
   Genes: Annotated_BL225C.CDS.10393 or Annotated_BL225C.CDS.11821 or Annotated_BL225C.CDS.7789 or (Annotated_BL225C.CDS.12275 or Annotated_BL225C.CDS.8614) or Annotated_BL225C.CDS.7920

449. RNA transcription (rxn13784_c0)
   100 H2O + 121.91 ATP + 21.91 UTP + 28.09 GTP + 28.09 CTP → RNA + 100 PPi + 100 H+ + 100 Phosphate + 100 ADP  (cytosol)
   Genes: Annotated_BL225C.CDS.9322 and Annotated_BL225C.CDS.9274 and Annotated_BL225C.CDS.7226 and unknown gene and Annotated_BL225C.CDS.8146 and unknown gene and Annotated_BL225C.CDS.10151 and Annotated_BL225C.CDS.9677 and Annotated_BL225C.CDS.8114 and unknown gene and Annotated_BL225C.CDS.7837 and Annotated_BL225C.CDS.8113 and Annotated_BL225C.CDS.10478

450. protein synthesis reaction (rxn12192)
   4.2 ATP + 228 L-Tyrosyl-tRNA(Tyr) + 1197 L-Alanyl-tRNA + 730 L-Arginyl-tRNA + 93 L-Cysteinyl-tRNA(Cys) + 843 Glycyl-tRNA(Gly) + 210 L-Histidyl-tRNA(His) + 546 L-Isoleucyl-tRNA(Ile) + 1015 L-Leucyl-tRNA + 319 L-Lysyl-tRNA + 213 L-Methionyl-tRNA + 393 L-Phenylalanyl-tRNA(Phe) + 501 L-Prolyl-tRNA(Pro) + 578 L-Seryl-tRNA(Ser) + 513 L-Threonyl-tRNA(Thr) + 138 L-Tryptophanyl-tRNA(Trp) + 755 L-Valyl-tRNA(Val) + 30 N-Formylmethionyl-tRNA + 529 L-Aspartyl-tRNA(Asp) + 582 L-Glutamyl-tRNA-Glu + 289 Gln-tRNA(Gln) + 263 Asn-tRNA(Asn) + 19930 GTP → 228 tRNA(Tyr) + 1197 tRNA(Ala) + 730 tRNA(Arg) + 263 tRNA(Asn) + 529 tRNA(Asp) + 93 tRNA(Cys) + 289 tRNA(Gln) + 582 tRNA-Glu + 843 tRNA(Gly) + 210 tRNA(His) + 546 tRNA(Ile) + 1015 tRNA(Leu) + 319 tRNA(Lys) + 243 tRNA(Met) + 393 tRNA(Phe) + 501 tRNA(Pro) + 578 tRNA(Ser) + 513 tRNA(Thr) + 138 tRNA(Trp) + 755 tRNA(Val) + Protein + 9964 H2O + 19934.2 Phosphate + 4.2 ADP + 19930 GDP  (cytosol)
   Genes: Annotated_BL225C.CDS.10484 and Annotated_BL225C.CDS.10496 and Annotated_BL225C.CDS.10526 and Annotated_BL225C.CDS.10527 and Annotated_BL225C.CDS.10609 and unknown gene and Annotated_BL225C.CDS.7901 and Annotated_BL225C.CDS.7903 and Annotated_BL225C.CDS.7904 and Annotated_BL225C.CDS.8009 and Annotated_BL225C.CDS.8010 and Annotated_BL225C.CDS.8061 and Annotated_BL225C.CDS.8109 and Annotated_BL225C.CDS.8110 and Annotated_BL225C.CDS.1047 and Annotated_BL225C.CDS.8112 and Annotated_BL225C.CDS.8117 and Annotated_BL225C.CDS.8118 and Annotated_BL225C.CDS.8121 and Annotated_BL225C.CDS.8122 and Annotated_BL225C.CDS.8123 and Annotated_BL225C.CDS.8124 and Annotated_BL225C.CDS.8125 and Annotated_BL225C.CDS.8126 and Annotated_BL225C.CDS.8127 and Annotated_BL225C.CDS.8128 and Annotated_BL225C.CDS.8129 and Annotated_BL225C.CDS.8130 and Annotated_BL225C.CDS.8131 and Annotated_BL225C.CDS.8132 and Annotated_BL225C.CDS.8133 and Annotated_BL225C.CDS.8134 and Annotated_BL225C.CDS.8135 and Annotated_BL225C.CDS.8136 and Annotated_BL225C.CDS.8137 and Annotated_BL225C.CDS.8138 and Annotated_BL225C.CDS.8139 and Annotated_BL225C.CDS.8140 and Annotated_BL225C.CDS.8141 and Annotated_BL225C.CDS.8144 and Annotated_BL225C.CDS.8145 and Annotated_BL225C.CDS.8147 and Annotated_BL225C.CDS.8267 and Annotated_BL225C.CDS.8673 and Annotated_BL225C.CDS.9008 and Annotated_BL225C.CDS.9313 and Annotated_BL225C.CDS.9632 and Annotated_BL225C.CDS.9738 and Annotated_BL225C.CDS.9751 and Annotated_BL225C.CDS.9818 and Annotated_BL225C.CDS.10059 and Annotated_BL225C.CDS.10060 and Annotated_BL225C.CDS.10149 and Annotated_BL225C.CDS.10153 and Annotated_BL225C.CDS.10171 and unknown genes

451. (S)-2-methylbutanoyl-CoA:oxygen 2,3-oxidoreductase (rxn02268_c0), EC 1.3.99.2
   O2 + 2 2-Methylbutyryl-CoA → 2 H2O + 2 Tiglyl-CoA  (cytosol)
   Genes: Annotated_BL225C.CDS.11782 or Annotated_BL225C.CDS.9207 or Annotated_BL225C.CDS.11177

452. (S)-2-methylbutanoyl-CoA:acceptor 2,3-oxidoreductase (rxn02270_c0), EC 1.3.99.12
   FADH2 + Tiglyl-CoA → FAD + 2-Methylbutyryl-CoA  (cytosol)
   Genes: Annotated_BL225C.CDS.13489

453. biotin-carboxyl-carrier-protein:carbon-dioxide ligase (ADP-forming) (rxn06672_c0), EC 6.3.4.14
   Holo-[carboxylase] + ATP + H2CO3 ⇌ H+ + Phosphate + ADP + Carboxybiotin-carboxyl-carrier protein  (cytosol)
   Genes: Annotated_BL225C.CDS.8084 and Annotated_BL225C.CDS.8085

454. Acetyl-CoA:carbon-dioxide ligase (ADP-forming) (rxn06673_c0), EC 6.4.1.2
   Acetyl-CoA + Carboxybiotin-carboxyl-carrier protein → Holo-[carboxylase] + Malonyl-CoA  (cytosol)
   Genes: Annotated_BL225C.CDS.10271 and Annotated_BL225C.CDS.9646